One subsystem of Pseudomonas_E_iridis_S35_bc30__testmultiplegenomes_RAST_fbamodel_SEED_model (TheMEMOLab/SalmonMicrobialGenomeAtlas_SMGA), a genome-scale metabolic model of an organism or community that the file does not name: 5 reactions and 8 genes.
The model file names no subsystems; reactions are grouped by the subsystem or pathway that their identifiers have in BiGG, VMH, KEGG or MetaCyc, so a group may be only a fragment of its pathway.

1. D xylose aldose ketose isomerase, EC 5.3.1.5
   Xylose <=> D-Lyxulose  (cytosol_0)
   Genes: Pseudomonas_E_iridis_S35_bc30__testmultiplegenomes.RAST.CDS.2657

2. ATP:D-xylulose 5-phosphotransferase, EC 2.7.1.17
   ATP + D-Lyxulose => ADP + H+ + D-Xylulose5-phosphate  (cytosol_0)
   Genes: Pseudomonas_E_iridis_S35_bc30__testmultiplegenomes.RAST.CDS.2485

3. UTP:alpha-D-glucose-1-phosphate uridylyltransferase, EC 2.7.7.9
   UTP + Glucose-1-phosphate => PPi + UDP-glucose  (cytosol_0)
   Genes: Pseudomonas_E_iridis_S35_bc30__testmultiplegenomes.RAST.CDS.1701 or Pseudomonas_E_iridis_S35_bc30__testmultiplegenomes.RAST.CDS.2423

4. UDP glucose NAD plus 6 oxidoreductase, EC 1.1.1.22
   H2O + 2 NAD + UDP-glucose <=> 2 NADH + 3 H+ + UDPglucuronate  (cytosol_0)
   Genes: Pseudomonas_E_iridis_S35_bc30__testmultiplegenomes.RAST.CDS.3285 or Pseudomonas_E_iridis_S35_bc30__testmultiplegenomes.RAST.CDS.2567

5. 2,5-dioxopentanoate:NADP+ 5-oxidoreductase, EC 1.2.1.26, 1.2.1.3
   H2O + NADP + 2,5-Dioxopentanoate => NADPH + 2-Oxoglutarate + 2 H+  (cytosol_0)
   Genes: Pseudomonas_E_iridis_S35_bc30__testmultiplegenomes.RAST.CDS.2250 or Pseudomonas_E_iridis_S35_bc30__testmultiplegenomes.RAST.CDS.4675

Genes: Pseudomonas_E_iridis_S35_bc30__testmultiplegenomes.RAST.CDS.3285, Pseudomonas_E_iridis_S35_bc30__testmultiplegenomes.RAST.CDS.2567, Pseudomonas_E_iridis_S35_bc30__testmultiplegenomes.RAST.CDS.2485, Pseudomonas_E_iridis_S35_bc30__testmultiplegenomes.RAST.CDS.2657, Pseudomonas_E_iridis_S35_bc30__testmultiplegenomes.RAST.CDS.1701, Pseudomonas_E_iridis_S35_bc30__testmultiplegenomes.RAST.CDS.2423, Pseudomonas_E_iridis_S35_bc30__testmultiplegenomes.RAST.CDS.2250, Pseudomonas_E_iridis_S35_bc30__testmultiplegenomes.RAST.CDS.4675

Subsystem: Pentose and glucuronate interconversions